Path2Models BMID000000141249: Biosynthesis of siderophore group nonribosomal peptides
Organism: Riemerella anatipestifer (strain ATCC 11845 / DSM 15868 / JCM 9532 / NCTC 11014)
1 reaction and 1 gene.
The model assigns no subsystems; reactions are grouped by the KEGG pathway of their KEGG reaction, so a group may be only a fragment of its pathway. Arrows are two-way because the pipeline did not curate directions.

1. chorismate hydroxymutase (MNXR3070_i), EC 5.4.4.2, 5.4.99.6
   chorismate(2-) <=> isochorismate(2-)  (intracellular)
   Genes: RIEAN_RS08620 [Riean_1695]
   KEGG R01717